AraRoot (ssbio/AraRoot): Glycosphingolipid biosynthesis - lacto and neolacto series
Organism: Arabidopsis thaliana
7 reactions and 1 gene.
The model file names no subsystems; reactions are grouped by the subsystem or pathway that their identifiers have in BiGG, VMH, KEGG or MetaCyc, so a group may be only a fragment of its pathway.

- Lc4Cer + GDP-L-fucose <=> (Gal)2 (Glc)1 (GlcNAc)1 (LFuc)1 (Cer)1 + GDP in the cytosol. galactoside 2-alpha-L-fucosyltransferase / xyloglucan alpha-(1,2)-fucosyltransferase (FUT1) (FT1), encoded by FT1 [AT2G03220].
- (Gal)3(GalNAc)1(Glc)1(GlcNAc)1(LFuc)1(Cer)1 + GDP-L-fucose <=> Type IIIH glycolipid + GDP in the cytosol. R06031_c, encoded by FT1 [AT2G03220].
- i-antigen + GDP-L-fucose <=> VI2Fuc-nLc6 + GDP in the cytosol. galactoside 2-alpha-L-fucosyltransferase / xyloglucan alpha-(1,2)-fucosyltransferase (FUT1) (FT1), encoded by FT1 [AT2G03220].
- (Gal)4(GalNAc)1(Glc)1(GlcNAc)2(LFuc)1(Cer)1 + GDP-L-fucose <=> (Gal)4(GalNAc)1(Glc)1(GlcNAc)2(LFuc)2(Cer)1 + GDP in the cytosol. R06041_c, encoded by FT1 [AT2G03220].
- Monofucosyllactoisooctaosylceramide + GDP-L-fucose <=> (Gal)4(Glc)1(GlcNAc)3(LFuc)2(Cer)1 + GDP in the cytosol. R06086_c, encoded by FT1 [AT2G03220].
- Lc4Cer + GDP-L-fucose <=> IV2-a-Fuc-Lc4Cer + GDP in the cytosol. galactoside 2-alpha-L-fucosyltransferase / xyloglucan alpha-(1,2)-fucosyltransferase (FUT1) (FT1), encoded by FT1 [AT2G03220].
- (Gal)3(Glc)1(GlcNAc)1(Cer)1 + GDP-L-fucose => Type IB glycolipid + GDP in the cytosol. Galactoside alpha-1,2-L-fucosyltransferase, encoded by FT1 [AT2G03220].